A KEGG organism pathway
Organism: Pseudomonas koreensis (Prokaryotes > Bacteria > other Gammaproteobacteria > Pseudomonas)
The steps and any description are KEGG's general ones. This genome's genes are matched to them by orthology.

Reaction sequence 1
1) ADP => dADP. dADP + Thioredoxin disulfide + H2O <=> Thioredoxin + ADP (R02017, EC 1.17.4.1). Catalysed by ribonucleoside-diphosphate reductase alpha chain: AYO71_23240; ribonucleoside-diphosphate reductase beta chain: AYO71_23495.
2) dADP <=> dATP. ATP + dADP <=> ADP + dATP (R01137, EC 2.7.4.6). Catalysed by nucleoside-diphosphate kinase: AYO71_24955.
3) New starting compound: GDP => dGDP. dGDP + Thioredoxin disulfide + H2O <=> GDP + Thioredoxin (R02019, EC 1.17.4.1). Catalysed by ribonucleoside-diphosphate reductase alpha chain: AYO71_23240; ribonucleoside-diphosphate reductase beta chain: AYO71_23495.
4) dGDP <=> dGTP. ATP + dGDP <=> ADP + dGTP (R01857, EC 2.7.4.6). Catalysed by nucleoside-diphosphate kinase: AYO71_24955.
5) New starting compound: CDP => dCDP. dCDP + Thioredoxin disulfide + H2O <=> Thioredoxin + CDP (R02024, EC 1.17.4.1). Catalysed by ribonucleoside-diphosphate reductase alpha chain: AYO71_23240; ribonucleoside-diphosphate reductase beta chain: AYO71_23495.
6) dCDP <=> dCTP. ATP + dCDP <=> ADP + dCTP (R02326, EC 2.7.4.6). Catalysed by nucleoside-diphosphate kinase: AYO71_24955.
7) New starting compound: UDP <=> dUDP. dUDP + Thioredoxin disulfide + H2O <=> Thioredoxin + UDP (R02018, EC 1.17.4.1). Catalysed by ribonucleoside-diphosphate reductase alpha chain: AYO71_23240; ribonucleoside-diphosphate reductase beta chain: AYO71_23495.
8) dUDP <=> dUTP. ATP + dUDP <=> ADP + dUTP (R02331, EC 2.7.4.6). Catalysed by nucleoside-diphosphate kinase: AYO71_24955.

Reaction sequence 2
1) UDP <=> dUDP. Reaction R02018 (AYO71_23240, AYO71_23495), as in step 7 of reaction sequence 1.
2) dUDP <=> dUTP. Reaction R02331 (AYO71_24955), as in step 8 of reaction sequence 1.
3) dUTP => dUMP. dUTP + H2O <=> dUMP + Diphosphate (R02100, EC 3.6.1.23). Catalysed by dUTP diphosphatase: AYO71_00900.
4) dUMP => dTMP. dUMP + 5,10-Methylenetetrahydrofolate <=> Dihydrofolate + dTMP (R02101, EC 2.1.1.45). Catalysed by thymidylate synthase: thyA (AYO71_01660).
5) dTMP => dTDP. ATP + dTMP <=> ADP + dTDP (R02094, EC 2.7.4.9). Catalysed by dTMP kinase: AYO71_22755.
6) dTDP <=> dTTP. ATP + dTDP <=> ADP + dTTP (R02093, EC 2.7.4.6). Catalysed by nucleoside-diphosphate kinase: AYO71_24955.

Reaction sequence 3
1) IMP => Xanthosine 5'-phosphate. IMP + NAD+ + H2O <=> Xanthosine 5'-phosphate + NADH + H+ (R01130, EC 1.1.1.205). Catalysed by IMP dehydrogenase: AYO71_24875.
2) Xanthosine 5'-phosphate => GMP. ATP + Xanthosine 5'-phosphate + Ammonia <=> AMP + Diphosphate + GMP (R01230, EC 6.3.5.2). Catalysed by GMP synthase (glutamine-hydrolysing): guaA (AYO71_24870). Alternatively: ATP + Xanthosine 5'-phosphate + L-Glutamine + H2O <=> AMP + Diphosphate + GMP + L-Glutamate (R01231, EC 6.3.5.2). Catalysed by GMP synthase (glutamine-hydrolysing): guaA.
3) GMP <=> GDP. ATP + GMP <=> ADP + GDP (R00332, EC 2.7.4.8). Catalysed by guanylate kinase: AYO71_00845.
4) GDP <=> GTP. ATP + GDP <=> ADP + GTP (R00330, EC 2.7.4.6). Catalysed by nucleoside-diphosphate kinase: AYO71_24955.

Reaction sequence 4
1) UMP <=> UDP. ATP + UMP <=> ADP + UDP (R00158, EC 2.7.4.22). Catalysed by uridylate kinase: AYO71_08255.
2) UDP <=> UTP. ATP + UDP <=> ADP + UTP (R00156, EC 2.7.4.6). Catalysed by nucleoside-diphosphate kinase: AYO71_24955.
3) UTP => CTP. ATP + UTP + Ammonia <=> ADP + Orthophosphate + CTP (R00571, EC 6.3.4.2). Catalysed by CTP synthase: pyrG (AYO71_08335). Alternatively: ATP + UTP + L-Glutamine + H2O <=> ADP + Orthophosphate + CTP + L-Glutamate (R00573, EC 6.3.4.2). Catalysed by CTP synthase: pyrG.
4) CTP <=> CDP. ATP + CDP <=> ADP + CTP (R00570, EC 2.7.4.6). Catalysed by nucleoside-diphosphate kinase: AYO71_24955.

Reaction sequence 5 (genes listed for only part of it)
1) AMP => IMP. Reaction R00181. No gene is listed for this step.
2) IMP => Inosine. IMP + H2O <=> Inosine + Orthophosphate (R01126, EC 3.1.3.5, 3.1.3.-). Catalysed by 5'-nucleotidase: AYO71_21840; 5'/3'-nucleotidase: AYO71_08385; GMP/IMP 5'-nucleotidase: AYO71_04175.
3) From the substrate of step 1: AMP => Adenosine. AMP + H2O <=> Adenosine + Orthophosphate (R00183, EC 3.1.3.5). Catalysed by 5'-nucleotidase: AYO71_21840; 5'/3'-nucleotidase: AYO71_08385.
4) Adenosine => Inosine. Adenosine + H2O <=> Inosine + Ammonia (R01560, EC 3.5.4.4). Catalysed by purine-nucleoside/S-methyl-5'-thioadenosine phosphorylase / adenosine deaminase: AYO71_26080.
5) Inosine <=> Hypoxanthine. Inosine + Orthophosphate <=> Hypoxanthine + alpha-D-Ribose 1-phosphate (R01863, EC 2.4.2.1). Catalysed by purine-nucleoside/S-methyl-5'-thioadenosine phosphorylase / adenosine deaminase: AYO71_26080; purine/pyrimidine-nucleoside phosphorylase: AYO71_21575.
6) Hypoxanthine => Xanthine. Hypoxanthine + NAD+ + H2O <=> Xanthine + NADH + H+ (R01768, EC 1.17.1.4). Catalysed by xanthine dehydrogenase YagR molybdenum-binding subunit: AYO71_17005, AYO71_18825; xanthine dehydrogenase YagS FAD-binding subunit: AYO71_18820; xanthine dehydrogenase small subunit: AYO71_11920; xanthine dehydrogenase large subunit: AYO71_11915; xanthine dehydrogenase YagT iron-sulfur-binding subunit: AYO71_18815.
7) Xanthine => Urate. Xanthine + NAD+ + H2O <=> Urate + NADH + H+ (R02103, EC 1.17.1.4). Catalysed by xanthine dehydrogenase YagR molybdenum-binding subunit: AYO71_17005, AYO71_18825; xanthine dehydrogenase YagS FAD-binding subunit: AYO71_18820; xanthine dehydrogenase small subunit: AYO71_11920; xanthine dehydrogenase large subunit: AYO71_11915; xanthine dehydrogenase YagT iron-sulfur-binding subunit: AYO71_18815.

Reaction sequence 6
1) IMP => N6-(1,2-Dicarboxyethyl)-AMP. GTP + IMP + L-Aspartate <=> GDP + Orthophosphate + N6-(1,2-Dicarboxyethyl)-AMP (R01135, EC 6.3.4.4). Catalysed by adenylosuccinate synthase: AYO71_05425.
2) N6-(1,2-Dicarboxyethyl)-AMP => AMP. N6-(1,2-Dicarboxyethyl)-AMP <=> Fumarate + AMP (R01083, EC 4.3.2.2). Catalysed by adenylosuccinate lyase: AYO71_19615.
3) AMP <=> ADP. ATP + AMP <=> 2 ADP (R00127, EC 2.7.4.3). Catalysed by adenylate kinase: AYO71_08100.
4) ADP <=> ATP. ATP + NDP <=> ADP + Nucleoside triphosphate (R00331, EC 2.7.4.6). Catalysed by nucleoside-diphosphate kinase: AYO71_24955.

Reaction sequence 7
1) GMP => Guanosine. GMP + H2O <=> Guanosine + Orthophosphate (R01227, EC 3.1.3.5, 3.1.3.-). Catalysed by 5'-nucleotidase: AYO71_21840; 5'/3'-nucleotidase: AYO71_08385; GMP/IMP 5'-nucleotidase: AYO71_04175.
2) Guanosine <=> Guanine. Guanosine + Orthophosphate <=> Guanine + alpha-D-Ribose 1-phosphate (R02147, EC 2.4.2.1). Catalysed by purine-nucleoside/S-methyl-5'-thioadenosine phosphorylase / adenosine deaminase: AYO71_26080; purine/pyrimidine-nucleoside phosphorylase: AYO71_21575.
3) Guanine => Xanthine. Guanine + H2O <=> Xanthine + Ammonia (R01676, EC 3.5.4.3). Catalysed by guanine deaminase: AYO71_11905.
4) Xanthine => Urate. Reaction R02103 (AYO71_17005, AYO71_18825, AYO71_18820, AYO71_11920, AYO71_11915, AYO71_18815), as in step 7 of reaction sequence 5.

Further reactions
* AMP => Adenine. AMP + H2O <=> Adenine + D-Ribose 5-phosphate (R00182, EC 3.2.2.4). Catalysed by AMP nucleosidase: AYO71_26565; pyrimidine/purine-5'-nucleotide nucleosidase: AYO71_18515.
* Adenine <=> AMP. AMP + Diphosphate <=> Adenine + 5-Phospho-alpha-D-ribose 1-diphosphate (R00190, EC 2.4.2.7). Catalysed by adenine phosphoribosyltransferase: AYO71_11995.
* Adenine => Hypoxanthine. Adenine + H2O <=> Hypoxanthine + Ammonia (R01244, EC 3.5.4.2). Catalysed by adenine deaminase: AYO71_06150.
* Hypoxanthine => IMP. IMP + Diphosphate <=> Hypoxanthine + 5-Phospho-alpha-D-ribose 1-diphosphate (R01132, EC 2.4.2.8). Catalysed by hypoxanthine phosphoribosyltransferase: AYO71_25515.
* dGTP => Deoxyguanosine. dGTP + H2O <=> Deoxyguanosine + Triphosphate (R01856, EC 3.1.5.1). Catalysed by dGTPase: AYO71_21680.
* dGMP => Deoxyguanosine. dGMP + H2O <=> Deoxyguanosine + Orthophosphate (R01968, EC 3.1.3.5). Catalysed by 5'-nucleotidase: AYO71_21840; 5'/3'-nucleotidase: AYO71_08385.
* Guanine => GMP. GMP + Diphosphate <=> Guanine + 5-Phospho-alpha-D-ribose 1-diphosphate (R01229, EC 2.4.2.22, 2.4.2.8). Catalysed by hypoxanthine phosphoribosyltransferase: AYO71_25515; xanthine phosphoribosyltransferase: AYO71_01005.
* dGMP <=> dGDP. ATP + dGMP <=> ADP + dGDP (R02090, EC 2.7.4.8). Catalysed by guanylate kinase: AYO71_00845.
* CMP => Cytosine. CMP + H2O <=> Cytosine + D-Ribose 5-phosphate (R00510, EC 3.2.2.10). Catalysed by pyrimidine/purine-5'-nucleotide nucleosidase: AYO71_18515.
* Cytosine => Uracil. Cytosine + H2O <=> Uracil + Ammonia (R00974, EC 3.5.4.1). Catalysed by cytosine/creatinine deaminase: AYO71_20820.
* Uracil => UMP. UMP + Diphosphate <=> Uracil + 5-Phospho-alpha-D-ribose 1-diphosphate (R00966, EC 2.4.2.9). Catalysed by uracil phosphoribosyltransferase: upp (AYO71_25520); pyrimidine operon attenuation protein / uracil phosphoribosyltransferase: AYO71_01960.
* UMP => Uridine. UMP + H2O <=> Uridine + Orthophosphate (R00963, EC 3.1.3.5). Catalysed by 5'-nucleotidase: AYO71_21840; 5'/3'-nucleotidase: AYO71_08385.
* UMP => Uracil. UMP + H2O <=> Uracil + D-Ribose 5-phosphate (R12955, EC 3.2.2.10). Catalysed by pyrimidine/purine-5'-nucleotide nucleosidase: AYO71_18515.
* Uridine <=> Uracil. Uridine + Orthophosphate <=> Uracil + alpha-D-Ribose 1-phosphate (R01876, EC 2.4.2.2). Catalysed by purine/pyrimidine-nucleoside phosphorylase: AYO71_21575.
* CMP => Cytidine. CMP + H2O <=> Cytidine + Orthophosphate (R00511, EC 3.1.3.5). Catalysed by 5'-nucleotidase: AYO71_21840; 5'/3'-nucleotidase: AYO71_08385.
* CMP <=> CDP. ATP + CMP <=> ADP + CDP (R00512, EC 2.7.4.25). Catalysed by CMP/dCMP kinase: AYO71_22375.
* Cytidine <=> Cytosine. Cytidine + Orthophosphate <=> Cytosine + alpha-D-Ribose 1-phosphate (R02296, EC 2.4.2.2). Catalysed by purine/pyrimidine-nucleoside phosphorylase: AYO71_21575.
* dUMP => dUDP. ATP + dUMP <=> ADP + dUDP (R02098, EC 2.7.4.9). Catalysed by dTMP kinase: AYO71_22755.
* dUMP => Deoxyuridine. dUMP + H2O <=> Deoxyuridine + Orthophosphate (R02102, EC 3.1.3.5). Catalysed by 5'-nucleotidase: AYO71_21840; 5'/3'-nucleotidase: AYO71_08385.
* dCMP => Deoxycytidine. dCMP + H2O <=> Deoxycytidine + Orthophosphate (R01664, EC 3.1.3.5). Catalysed by 5'-nucleotidase: AYO71_21840; 5'/3'-nucleotidase: AYO71_08385.
* dCMP <=> dCDP. ATP + dCMP <=> ADP + dCDP (R01665, EC 2.7.4.25). Catalysed by CMP/dCMP kinase: AYO71_22375.
* dCTP => dUTP. dCTP + H2O <=> dUTP + Ammonia (R02325, EC 3.5.4.13). Catalysed by dCTP deaminase: dcd (AYO71_08750).
* dTMP => Thymidine. dTMP + H2O <=> Thymidine + Orthophosphate (R01569, EC 3.1.3.5). Catalysed by 5'-nucleotidase: AYO71_21840; 5'/3'-nucleotidase: AYO71_08385.
* dTMP => Thymine. dTMP + H2O <=> Thymine + 2-Deoxy-D-ribose 1-phosphate (R12956, EC 3.2.2.10). Catalysed by pyrimidine/purine-5'-nucleotide nucleosidase: AYO71_18515.
* Thymidine <=> Thymine. Thymidine + Orthophosphate <=> Thymine + 2-Deoxy-D-ribose 1-phosphate (R01570, EC 2.4.2.2). Catalysed by purine/pyrimidine-nucleoside phosphorylase: AYO71_21575.
* dTTP => dTMP. dTTP + H2O <=> dTMP + Diphosphate (R11323, EC 3.6.1.9, 3.6.1.-). Catalysed by nucleoside triphosphate diphosphatase: AYO71_23095; nucleoside triphosphate pyrophosphatase: AYO71_07005.
* Adenosine <=> Adenine. Adenosine + Orthophosphate <=> Adenine + alpha-D-Ribose 1-phosphate (R01561, EC 2.4.2.1). Catalysed by purine-nucleoside/S-methyl-5'-thioadenosine phosphorylase / adenosine deaminase: AYO71_26080; purine/pyrimidine-nucleoside phosphorylase: AYO71_21575.
* Xanthine => Xanthosine 5'-phosphate. Xanthosine 5'-phosphate + Diphosphate <=> Xanthine + 5-Phospho-alpha-D-ribose 1-diphosphate (R02142, EC 2.4.2.22, 2.4.2.8). Catalysed by hypoxanthine phosphoribosyltransferase: AYO71_25515; xanthine phosphoribosyltransferase: AYO71_01005.
* Xanthosine 5'-phosphate => Xanthosine. Xanthosine 5'-phosphate + H2O <=> Xanthosine + Orthophosphate (R02719, EC 3.1.3.5). Catalysed by 5'-nucleotidase: AYO71_21840; 5'/3'-nucleotidase: AYO71_08385.
* Xanthosine <=> Xanthine. Xanthosine + Orthophosphate <=> Xanthine + alpha-D-Ribose 1-phosphate (R02297, EC 2.4.2.1). Catalysed by purine/pyrimidine-nucleoside phosphorylase: AYO71_21575.
* ATP => AMP. ATP + H2O <=> AMP + Diphosphate (R00087, EC 3.6.1.9). Catalysed by nucleoside triphosphate diphosphatase: AYO71_23095.
* GTP => GMP. GTP + H2O <=> GMP + Diphosphate (R00426, EC 3.6.1.9). Catalysed by nucleoside triphosphate diphosphatase: AYO71_23095.
* UTP => UMP. UTP + H2O <=> UMP + Diphosphate (R00662, EC 3.6.1.9, 3.6.1.-). Catalysed by nucleoside triphosphate diphosphatase: AYO71_23095; nucleoside triphosphate pyrophosphatase: AYO71_07005; UTP pyrophosphatase: AYO71_28135.
* CTP => CMP. CTP + H2O <=> CMP + Diphosphate (R00515, EC 3.6.1.9, 3.6.1.-). Catalysed by nucleoside triphosphate diphosphatase: AYO71_23095; nucleoside triphosphate pyrophosphatase: AYO71_07005.
* XTP => Xanthosine 5'-phosphate. XTP + H2O <=> Xanthosine 5'-phosphate + Diphosphate (R02720, EC 3.6.1.66). Catalysed by XTP/dITP diphosphohydrolase: AYO71_01900.
* dIDP <=> dITP. ATP + dIDP <=> ADP + dITP (R03530, EC 2.7.4.6). Catalysed by nucleoside-diphosphate kinase: AYO71_24955.
* dITP => 2'-Deoxyinosine 5'-phosphate. dITP + H2O <=> 2'-Deoxyinosine 5'-phosphate + Diphosphate (R03531, EC 3.6.1.66). Catalysed by XTP/dITP diphosphohydrolase: AYO71_01900.
* 2'-Deoxyinosine 5'-phosphate => Deoxyinosine. 2'-Deoxyinosine 5'-phosphate + H2O <=> Deoxyinosine + Orthophosphate (R12958, EC 3.1.3.5). Catalysed by 5'-nucleotidase: AYO71_21840; 5'/3'-nucleotidase: AYO71_08385.
* IDP <=> ITP. ATP + IDP <=> ADP + ITP (R00722, EC 2.7.4.6). Catalysed by nucleoside-diphosphate kinase: AYO71_24955.
* dAMP <=> dADP. ATP + dAMP <=> ADP + dADP (R01547, EC 2.7.4.3). Catalysed by adenylate kinase: AYO71_08100.
* dAMP => Deoxyadenosine. dAMP + H2O <=> Deoxyadenosine + Orthophosphate (R02088, EC 3.1.3.5). Catalysed by 5'-nucleotidase: AYO71_21840; 5'/3'-nucleotidase: AYO71_08385.

This pathway is Nucleotide metabolism - Pseudomonas koreensis.
KEGG pathway pkr01232
Class: Pathway map

Modules complete in this genome
* Adenine ribonucleotide biosynthesis, IMP => ADP,ATP (M00049)
* Guanine ribonucleotide biosynthesis, IMP => GDP,GTP (M00050)
* Pyrimidine ribonucleotide biosynthesis, UMP => UDP/UTP,CDP/CTP (M00052)
* Deoxyribonucleotide biosynthesis, ADP/GDP/CDP/UDP => dATP/dGTP/dCTP/dUTP (M00053)
* Pyrimidine deoxyribonucleotide biosynthesis, UDP => dTTP (M00938)
* Guanine ribonucleotide degradation, GMP => Urate (M00959)
* Adenine ribonucleotide degradation, AMP => Urate (M00958)
